AGORA2 Enterococcus faecium EnGen0305: Ubiquinone and other terpenoid-quinone biosynthesis
Organism: Enterococcus faecium EnGen0305
19 reactions and 2 genes.

- chorismate <=> Isochorismate in the cytosol. isochorismate synthase (EC 5.4.99.6), no gene assigned.
- 2-Oxoglutarate + proton + Isochorismate <=> 2-Succinyl-6-hydroxy-2,4-cyclohexadiene-1-carboxylate + Carbon dioxide + Pyruvate in the cytosol. 2 succinyl 6 hydroxy 2 4 cyclohexadiene 1 carboxylate synthase (EC 4.2.99.20, 2.2.1.9), no gene assigned.
- 2-Succinyl-6-hydroxy-2,4-cyclohexadiene-1-carboxylate => Water + o-Succinylbenzoate in the cytosol. O-succinylbenzoate-CoA synthase (EC 4.2.1.-), no gene assigned.
- ATP + Coenzyme A + o-Succinylbenzoate => AMP + Diphosphate + O-Succinylbenzoyl-CoA in the cytosol. o-succinylbenzoate-CoA ligase (EC 6.2.1.26), no gene assigned.
- proton + O-Succinylbenzoyl-CoA => 1,4-Dihydroxy-2-naphthoyl-CoA + Water in the cytosol. 1,4-dihydroxy-2-naphthoyl-CoA synthase, no gene assigned.
- 1,4-Dihydroxy-2-naphthoyl-CoA + Water => Coenzyme A + 1,4-Dihydroxy-2-naphthoate + proton in the cytosol. 1,4-dihydroxy-2-naphthoyl-CoA hydrolase, no gene assigned.
- 1,4-Dihydroxy-2-naphthoate + all-trans-Octaprenyl diphosphate => 2-Demethylmenaquinone 8 + Carbon dioxide + proton + Diphosphate in the cytosol. 1,4-dihydroxy-2-naphthoate octaprenyltransferase, encoded by 1158641.3.2171.peg.
- 2-Demethylmenaquinone 8 + S-Adenosyl-L-methionine <=> S-Adenosyl-L-homocysteine + proton + Menaquinone 8 in the cytosol. S-adenosylmethione:2-demthylmenaquinone methyltransferase (menaquinone 8), no gene assigned.
- S-Adenosyl-L-homocysteine + Menaquinol 7 + Nicotinamide adenine dinucleotide phosphate => 2-Demethylmenaquinone 7 + S-Adenosyl-L-methionine + Nicotinamide adenine dinucleotide phosphate - reduced in the cytosol. S-adenosylmethione,2-demthylmenaquinone methyltransferase (menaquinone 7), no gene assigned.
- 2-Demethylmenaquinone 7 + Carbon dioxide + Nicotinamide adenine dinucleotide - reduced + Diphosphate => 1,4-Dihydroxy-2-naphthoate + all-trans-Heptaprenyl diphosphate + Nicotinamide adenine dinucleotide in the cytosol. 1,4-dihydroxy-2-naphthoate polyprenyltransferase (EC 2.5.1.74), no gene assigned.
- 1,4-Dihydroxy-2-naphthoate + proton + all-trans-Octaprenyl diphosphate => 2-Demethylmenaquinol 8 + Carbon dioxide + Diphosphate in the cytosol. 1,4-dihydroxy-2-naphthoate octaprenyltransferase (EC 2.5.1.74), no gene assigned.
- 2-Demethylmenaquinol 8 + S-Adenosyl-L-methionine => S-Adenosyl-L-homocysteine + proton + Menaquinol 8 in the cytosol. S-adenosylmethione:2-demthylmenaquinole methyltransferase (menaquinone 8) (EC 2.1.1.163), no gene assigned.
- 2-Octaprenyl-3-methyl-5-hydroxy-6-methoxy-1,4-benzoquinol + S-Adenosyl-L-methionine => S-Adenosyl-L-homocysteine + proton + Ubiquinol-8 in the cytosol. 3-Dimethylubiquinonol 3-methyltransferase (EC 2.1.1.64), no gene assigned.
- 2-Octaprenyl-6-methoxy-1,4-benzoquinol + S-Adenosyl-L-methionine => 2-Octaprenyl-3-methyl-6-methoxy- 1,4-benzoquinol + S-Adenosyl-L-homocysteine + proton in the cytosol. 2-Octaprenyl-6-methoxy-benzoquinol methylase (EC 2.1.1.201), no gene assigned.
- 2-Octaprenyl-3-methyl-6-methoxy- 1,4-benzoquinol + 2 ATP + 3 Water + Nicotinamide adenine dinucleotide => 2-Octaprenyl-3-methyl-5-hydroxy-6-methoxy-1,4-benzoquinol + 2 ADP + 3 proton + Nicotinamide adenine dinucleotide - reduced + 2 hydrogenphosphate in the cytosol. 2-Octaprenyl-3-methyl-6-methoxy-1,4-benzoquinol hydroxylase (anaerobic) (EC 1.14.13.-), no gene assigned.
- O-Succinylbenzoyl-CoA => Coenzyme A + 1,4-Dihydroxy-2-naphthoate in the cytosol. naphthoate synthase (EC 4.1.3.36), no gene assigned.
- 2-Octaprenyl-6-methoxyphenol + 2 ATP + 3 Water + Nicotinamide adenine dinucleotide => 2-Octaprenyl-6-methoxy-1,4-benzoquinol + 2 ADP + 3 proton + Nicotinamide adenine dinucleotide - reduced + 2 hydrogenphosphate in the cytosol. 2-octaprenyl-6-methoxyphenol hydroxylase (anaerobic) (EC 1.14.13.-), no gene assigned.
- 3-Octaprenyl-4-hydroxybenzoate + proton => 2-Octaprenylphenol + Carbon dioxide in the cytosol. Octaprenyl-hydroxybenzoate decarboxylase (EC 4.1.1.-), encoded by 1158641.3.1809_6.peg.
- 2-Octaprenylphenol + 2 ATP + 3 Water + Nicotinamide adenine dinucleotide => 2-Octaprenyl-6-hydroxyphenol + 2 ADP + 3 proton + Nicotinamide adenine dinucleotide - reduced + 2 hydrogenphosphate in the cytosol. 2-Octaprenylphenol hydroxylase (anaerobic), no gene assigned.